AGORA2 Pseudomonas fragi B25: Pyruvate metabolism
Organism: Pseudomonas fragi B25
16 reactions and 22 genes.
Reactions are grouped by the subsystem they have in other AGORA2 strains.

1. aldehyde dehydrogenase (aminoacetaldehyde, nad[c]), EC 1.2.1.3
   Aminoacetaldehyde + H2O + NAD+ <=> Glycine + 2 H+ + NADH  (cytoplasm)
   Genes: O5A_RS0118090 or O5A_RS0116250 or O5A_RS0100545 or O5A_RS0118490

2. Acetyl-CoA:carbon-dioxide ligase (ADP-forming), EC 6.4.1.2
   Acetyl-CoA + Carboxybiotin-carboxyl-carrier protein => Holocarboxylase (biotin covalent bound to Lys residue of apoC) + Malonyl-CoA  (cytoplasm)
   Genes: O5A_RS0114895 and O5A_RS0107220

3. 2-Oxogluterate synthase, EC 1.2.4.2, 1.8.1.4, 2.3.1.61
   CO2 + NADH + Succinyl-CoA => 2-Oxoglutarate + CoA + NAD+  (cytoplasm)
   Genes: O5A_RS0105435 or O5A_RS0105445 or O5A_RS23580

4. alcohol dehydrogenase (glycerol), EC 1.1.1.1
   D-Glyceraldehyde + H+ + NADH <=> Glycerol + NAD+  (cytoplasm)
   Genes: O5A_RS0109655 or O5A_RS0111255 or O5A_RS0115955 or O5A_RS0104340

5. Lactaldehyde Dehydrogenase, EC 1.2.1.22
   H2O + (S)-lactaldehyde + NAD+ => 2 H+ + L-lactate + NADH  (cytoplasm)
   Genes: O5A_RS0121825

6. Malic Enzyme (NADP), EC 1.1.1.40
   L-malate + NADP+ => CO2 + NADPH + Pyruvate  (cytoplasm)
   Genes: O5A_RS0121045

7. D-Lactate Dehydrogenase, EC 1.1.1.28
   D-lactate + NAD+ <=> H+ + NADH + Pyruvate  (cytoplasm)
   Genes: O5A_RS0103700

8. pyruvate oxidase, EC 1.2.2.2
   H2O + Pyruvate + Ubiquinone-8 => Acetate + CO2 + Ubiquinol-8  (cytoplasm)
   Genes: O5A_RS0105010

9. acetate kinase, EC 2.7.2.1
   Acetate + ATP <=> Acetyl phosphate + ADP  (cytoplasm)

10. phosphotransacetylase, EC 2.3.1.8
   Acetyl-CoA + phosphate <=> Acetyl phosphate + CoA  (cytoplasm)
   Genes: O5A_RS0113970

11. Methylglyoxal Synthase, EC 4.2.3.3
   Dihydroxyacetone phosphate => methylglyoxal + phosphate  (cytoplasm)
   Genes: O5A_RS0115270

12. Lactoylglutathione Lyase, EC 4.4.1.5
   Reduced glutathione + methylglyoxal => (R)-S-lactoylglutathionate(1-)  (cytoplasm)
   Genes: O5A_RS0109170

13. Hydroxyacylglutathione Hydrolase, EC 3.1.2.6
   H2O + (R)-S-lactoylglutathionate(1-) => Reduced glutathione + H+ + D-lactate  (cytoplasm)
   Genes: O5A_RS0116615

14. D-Lactate dehydrogenase irreversible, EC 1.1.2.4, 1.1.2.5
   2 Ferricytochrome c + D-lactate => 2 Ferrocytochrome C + 2 H+ + Pyruvate  (cytoplasm)
   Genes: O5A_RS0103700

15. D-lactate dehydrogenase, EC 1.1.2.4
   D-lactate + Ubiquinone-8 => Pyruvate + Ubiquinol-8  (cytoplasm)
   Genes: O5A_RS0103700

16. phosphoenolpyruvate carboxylase, reversible, EC 4.1.1.31
   H+ + Oxaloacetate + phosphate <=> CO2 + H2O + Phosphoenolpyruvate  (cytoplasm)
   Genes: O5A_RS0114685

Genes: O5A_RS0118090, O5A_RS0116250, O5A_RS0100545, O5A_RS0118490, O5A_RS0114895, O5A_RS0107220, O5A_RS0105435, O5A_RS0105445, O5A_RS23580, O5A_RS0109655, O5A_RS0111255, O5A_RS0115955, O5A_RS0104340, O5A_RS0103700, O5A_RS0116615, O5A_RS0121825, O5A_RS0109170, O5A_RS0121045, O5A_RS0115270, O5A_RS0105010, O5A_RS0114685, O5A_RS0113970